Pathway: O-Antigen nucleotide sugar biosynthesis - Campylobacter coli 76339
KEGG pathway ccol00541
Organism: Campylobacter coli 76339 (Prokaryotes > Bacteria > Campylobacterota > Campylobacter)
The steps and any description are KEGG's general ones. This genome's genes are matched to them by orthology.
Class: Metabolism > Glycan biosynthesis and metabolism

[ADP-LDmanHep biosynthesis, sedoheptulose-7P => ADP-LDmanHep (module M00064, complete in this genome)]
Step 1: Sedoheptulose 7-phosphate <=> D-glycero-beta-D-manno-Heptose 7-phosphate (R05645, EC 5.3.1.28). Catalysed by D-sedoheptulose 7-phosphate isomerase: BN865_09770.
Step 2: D-glycero-beta-D-manno-Heptose 7-phosphate => D-glycero-beta-D-manno-Heptose 1,7-bisphosphate. ATP + D-glycero-beta-D-manno-Heptose 7-phosphate <=> ADP + D-glycero-beta-D-manno-Heptose 1,7-bisphosphate (R05646, EC 2.7.1.167). Catalysed by D-beta-D-heptose 7-phosphate kinase / D-beta-D-heptose 1-phosphate adenosyltransferase: BN865_09760.
Step 3: D-glycero-beta-D-manno-Heptose 1,7-bisphosphate => D-glycero-beta-D-manno-Heptose 1-phosphate. D-glycero-beta-D-manno-Heptose 1,7-bisphosphate + H2O <=> D-glycero-beta-D-manno-Heptose 1-phosphate + Orthophosphate (R05647, EC 3.1.3.82). Catalysed by D-glycero-D-manno-heptose 1,7-bisphosphate phosphatase: BN865_09740.
Step 4: D-glycero-beta-D-manno-Heptose 1-phosphate => ADP-D-glycero-beta-D-manno-heptose. ATP + D-glycero-beta-D-manno-Heptose 1-phosphate <=> Diphosphate + ADP-D-glycero-beta-D-manno-heptose (R05644, EC 2.7.7.70). Catalysed by D-beta-D-heptose 7-phosphate kinase / D-beta-D-heptose 1-phosphate adenosyltransferase: BN865_09760.
Step 5: ADP-D-glycero-beta-D-manno-heptose <=> ADP-L-glycero-beta-D-manno-heptose (R05176, EC 5.1.3.20). Catalysed by ADP-L-glycero-D-manno-heptose 6-epimerase: BN865_09750.

[CMP-KDO biosynthesis, ribulose-5P => CMP-KDO (module M00063, complete in this genome)]
Step 1: D-Ribulose 5-phosphate <=> D-Arabinose 5-phosphate. D-Arabinose 5-phosphate <=> D-Ribulose 5-phosphate (R01530, EC 5.3.1.13). Catalysed by arabinose-5-phosphate isomerase: BN865_06870c.
Step 2: D-Arabinose 5-phosphate => 3-Deoxy-D-manno-octulosonate 8-phosphate. 3-Deoxy-D-manno-octulosonate 8-phosphate + Orthophosphate <=> Phosphoenolpyruvate + D-Arabinose 5-phosphate + H2O (R03254, EC 2.5.1.55). Catalysed by 2-dehydro-3-deoxyphosphooctonate aldolase (KDO 8-P synthase): BN865_00420.
Step 3: 3-Deoxy-D-manno-octulosonate 8-phosphate => 3-Deoxy-D-manno-octulosonate. 3-Deoxy-D-manno-octulosonate 8-phosphate + H2O <=> 3-Deoxy-D-manno-octulosonate + Orthophosphate (R03350, EC 3.1.3.45). Catalysed by 3-deoxy-D-manno-octulosonate 8-phosphate phosphatase (KDO 8-P phosphatase): BN865_14560c.
Step 4: 3-Deoxy-D-manno-octulosonate => CMP-3-deoxy-D-manno-octulosonate. CTP + 3-Deoxy-D-manno-octulosonate <=> Diphosphate + CMP-3-deoxy-D-manno-octulosonate (R03351, EC 2.7.7.38). Catalysed by 3-deoxy-manno-octulosonate cytidylyltransferase (CMP-KDO synthetase): BN865_13060c.

[UDP-BacNAc4NAc biosynthesis, UDP-GlcNAc => UDP-BacNAc4NAc (module M01010, complete in this genome)]
Step 1: UDP-N-acetyl-alpha-D-glucosamine => UDP-2-acetamido-4-dehydro-2,6-dideoxyglucose. UDP-N-acetyl-alpha-D-glucosamine <=> UDP-2-acetamido-4-dehydro-2,6-dideoxyglucose + H2O (R10266, EC 4.2.1.135). Catalysed by UDP-N-acetylglucosamine 4,6-dehydratase: BN865_10080.
Step 2: UDP-2-acetamido-4-dehydro-2,6-dideoxyglucose => UDP-2-acetamido-4-amino-2,4,6-trideoxy-alpha-D-glucose. UDP-2-acetamido-4-amino-2,4,6-trideoxy-alpha-D-glucose + 2-Oxoglutarate <=> UDP-2-acetamido-4-dehydro-2,6-dideoxyglucose + L-Glutamate (R04529, EC 2.6.1.34). Catalysed by UDP-N-acetylbacillosamine transaminase: BN865_10070.
Step 3: UDP-2-acetamido-4-amino-2,4,6-trideoxy-alpha-D-glucose => UDP-N,N'-diacetylbacillosamine. UDP-2-acetamido-4-amino-2,4,6-trideoxy-alpha-D-glucose + Acetyl-CoA <=> UDP-N,N'-diacetylbacillosamine + CoA (R10099, EC 2.3.1.203). Catalysed by UDP-N-acetylbacillosamine N-acetyltransferase: BN865_10060.

[CMP-Leg5Ac7Ac biosynthesis, UDP-BacNAc4NAc => CMP-Leg5Ac7Ac (module M01011, complete in this genome)]
Step 1: UDP-N,N'-diacetylbacillosamine => 2,4-Diacetamido-2,4,6-trideoxy-D-mannopyranose. UDP-N,N'-diacetylbacillosamine + H2O <=> UDP + 2,4-Diacetamido-2,4,6-trideoxy-D-mannopyranose (R10187, EC 3.2.1.184). Catalysed by GDP/UDP-N,N'-diacetylbacillosamine 2-epimerase (hydrolysing): BN865_08090c.
Step 2: 2,4-Diacetamido-2,4,6-trideoxy-D-mannopyranose => N,N'-Diacetyllegionaminate. 2,4-Diacetamido-2,4,6-trideoxy-D-mannopyranose + Phosphoenolpyruvate + H2O <=> N,N'-Diacetyllegionaminate + Orthophosphate (R10304, EC 2.5.1.101). Catalysed by N,N'-diacetyllegionaminate synthase: BN865_08100c.
Step 3: N,N'-Diacetyllegionaminate => CMP-N,N'-diacetyllegionaminate. CTP + N,N'-Diacetyllegionaminate <=> CMP-N,N'-diacetyllegionaminate + Diphosphate (R10182, EC 2.7.7.82). Catalysed by CMP-N,N'-diacetyllegionaminic acid synthase: BN865_08050c.

[CMP-Pse5Ac7Ac biosynthesis, UDP-GlcNAc => CMP-Pse5Ac7Ac (module M01007, partly present)]
Step 1: UDP-N-acetyl-alpha-D-glucosamine => UDP-2-acetamido-2,6-dideoxy-beta-L-arabino-hexos-4-ulose. UDP-N-acetyl-alpha-D-glucosamine <=> UDP-2-acetamido-2,6-dideoxy-beta-L-arabino-hexos-4-ulose + H2O (R09697, EC 4.2.1.115). Catalysed by UDP-N-acetylglucosamine 4,6-dehydratase: BN865_08360c.
Step 2: UDP-2-acetamido-2,6-dideoxy-beta-L-arabino-hexos-4-ulose => UDP-4-amino-4,6-dideoxy-N-acetyl-beta-L-altrosamine. UDP-4-amino-4,6-dideoxy-N-acetyl-beta-L-altrosamine + 2-Oxoglutarate <=> UDP-2-acetamido-2,6-dideoxy-beta-L-arabino-hexos-4-ulose + L-Glutamate (R09825, EC 2.6.1.92). Catalysed by UDP-4-amino-4,6-dideoxy-L-N-acetyl-beta-L-altrosamine transaminase: BN865_08350c.
Step 3: UDP-4-amino-4,6-dideoxy-N-acetyl-beta-L-altrosamine => UDP-2,4-bis(acetamido)-2,4,6-trideoxy-beta-L-altropyranose. UDP-4-amino-4,6-dideoxy-N-acetyl-beta-L-altrosamine + Acetyl-CoA <=> UDP-2,4-bis(acetamido)-2,4,6-trideoxy-beta-L-altropyranose + CoA (R09842, EC 2.3.1.202). Catalysed by UDP-4-amino-4,6-dideoxy-N-acetyl-beta-L-altrosamine N-acetyltransferase: BN865_08230c.
Step 4: UDP-2,4-bis(acetamido)-2,4,6-trideoxy-beta-L-altropyranose => 2,4-Bis(acetamido)-2,4,6-trideoxy-beta-L-altropyranose. UDP-2,4-bis(acetamido)-2,4,6-trideoxy-beta-L-altropyranose + H2O <=> 2,4-Bis(acetamido)-2,4,6-trideoxy-beta-L-altropyranose + UDP (R09834, EC 3.6.1.57). Catalysed by UDP-2,4-diacetamido-2,4,6-trideoxy-beta-L-altropyranose hydrolase: BN865_08260c.
Step 5: 2,4-Bis(acetamido)-2,4,6-trideoxy-beta-L-altropyranose => Pseudaminic acid. 2,4-Bis(acetamido)-2,4,6-trideoxy-beta-L-altropyranose + Phosphoenolpyruvate + H2O <=> Pseudaminic acid + Orthophosphate (R09841, EC 2.5.1.97). Catalysed by pseudaminic acid synthase: BN865_08190c.
Step 6: Pseudaminic acid => CMP-pseudaminic acid. Reaction R09843. No gene is listed for this step.

[CMP-Neu5Ac biosynthesis, bacteria, UDP-GlcNAc => CMP-Neu5Ac (module M00922, partly present)]
Step 1: UDP-N-acetyl-alpha-D-glucosamine => N-Acetyl-D-mannosamine. UDP-N-acetyl-alpha-D-glucosamine + H2O <=> N-Acetyl-D-mannosamine + UDP (R00414, EC 3.2.1.183). Catalysed by UDP-N-acetylglucosamine 2-epimerase (hydrolysing): BN865_09880c.
Step 2: N-Acetyl-D-mannosamine => N-Acetylneuraminate. N-Acetylneuraminate + Orthophosphate <=> N-Acetyl-D-mannosamine + Phosphoenolpyruvate + H2O (R01804, EC 2.5.1.56). Catalysed by N-acetylneuraminate synthase: BN865_09890c.
Step 3: N-Acetylneuraminate <=> CMP-N-acetylneuraminate. Reaction R01117. No gene is listed for this step.

[GDP-DDmanHep biosynthesis, sedoheptulose-7P => GDP-DDmanHep (module M01028, partly present)]
Step 1: Sedoheptulose 7-phosphate <=> D-glycero-alpha-D-manno-Heptose 7-phosphate (R09769, EC 5.3.1.28). Catalysed by D-sedoheptulose 7-phosphate isomerase: BN865_09770.
Step 2: D-glycero-alpha-D-manno-Heptose 7-phosphate => D-glycero-alpha-D-manno-Heptose 1,7-bisphosphate. Reaction R09770. No gene is listed for this step.
Step 3: D-glycero-alpha-D-manno-Heptose 1,7-bisphosphate => D-glycero-alpha-D-manno-Heptose 1-phosphate. D-glycero-alpha-D-manno-Heptose 1,7-bisphosphate + H2O <=> D-glycero-alpha-D-manno-Heptose 1-phosphate + Orthophosphate (R09771, EC 3.1.3.83). Catalysed by D-glycero-D-manno-heptose 1,7-bisphosphate phosphatase: BN865_09740.
Step 4: D-glycero-alpha-D-manno-Heptose 1-phosphate => GDP-D-glycero-alpha-D-manno-heptose. Reaction R09772. No gene is listed for this step.

[Further reactions]
* N-Acetyl-D-mannosamine 6-phosphate <=> N-Acetylneuraminate 9-phosphate. N-Acetylneuraminate 9-phosphate + Orthophosphate <=> N-Acetyl-D-mannosamine 6-phosphate + Phosphoenolpyruvate + H2O (R04435, EC 2.5.1.56). Catalysed by N-acetylneuraminate synthase: BN865_09890c.
* UDP-2-acetamido-2-deoxy-alpha-D-ribo-hex-3-uluronate => UDP-2-acetamido-3-amino-2,3-dideoxy-alpha-D-glucuronate. UDP-2-acetamido-2-deoxy-alpha-D-ribo-hex-3-uluronate + L-Glutamate <=> UDP-2-acetamido-3-amino-2,3-dideoxy-alpha-D-glucuronate + 2-Oxoglutarate (R10141, EC 2.6.1.98). Catalysed by UDP-2-acetamido-2-deoxy-ribo-hexuluronate aminotransferase: BN865_15790.
* D-Glucose 1-phosphate <=> UDP-glucose. UTP + D-Glucose 1-phosphate <=> Diphosphate + UDP-glucose (R00289, EC 2.7.7.9). Catalysed by UTP--glucose-1-phosphate uridylyltransferase: BN865_06130.
* N-Acetyl-alpha-D-glucosamine 1-phosphate => UDP-N-acetyl-alpha-D-glucosamine. UTP + N-Acetyl-alpha-D-glucosamine 1-phosphate <=> Diphosphate + UDP-N-acetyl-alpha-D-glucosamine (R00416, EC 2.7.7.23). Catalysed by bifunctional UDP-N-acetylglucosamine pyrophosphorylase / glucosamine-1-phosphate N-acetyltransferase: BN865_13030c.

[Modules complete in this genome]
* CMP-KDO biosynthesis, ribulose-5P => CMP-KDO (M00063)
* ADP-LDmanHep biosynthesis, sedoheptulose-7P => ADP-LDmanHep (M00064)
* UDP-BacNAc4NAc biosynthesis, UDP-GlcNAc => UDP-BacNAc4NAc (M01010)
* CMP-Leg5Ac7Ac biosynthesis, UDP-BacNAc4NAc => CMP-Leg5Ac7Ac (M01011)
